# Metabolic pathways - Xylella fastidiosa subsp. sandyi Ann-1 (part 3 of 5)
KEGG pathway xfs01100
Organism: Xylella fastidiosa subsp. sandyi Ann-1 (Prokaryotes > Bacteria > other Gammaproteobacteria > Xylella)
The steps and any description are KEGG's general ones. This genome's genes are matched to them by orthology.

[Tyrosine biosynthesis, chorismate => HPP => tyrosine (module M00025, complete in this genome)]
(2) Prephenate <=> 3-(4-Hydroxyphenyl)pyruvate. Prephenate + NAD+ <=> 3-(4-Hydroxyphenyl)pyruvate + CO2 + NADH + H+ (R01728, EC 1.3.1.12). Catalysed by prephenate dehydrogenase: D934_10935.
(3) 3-(4-Hydroxyphenyl)pyruvate <=> L-Tyrosine. L-Tyrosine + 2-Oxoglutarate <=> 3-(4-Hydroxyphenyl)pyruvate + L-Glutamate (R00734, EC 2.6.1.57, 2.6.1.9). Catalysed by histidinol-phosphate aminotransferase: D934_05850; aromatic-amino-acid transaminase: D934_01055.

[UDP-Glc biosynthesis, Glc => UDP-Glc (module M00549, complete in this genome)]
(1) alpha-D-Glucose <=> alpha-D-Glucose 6-phosphate. Reaction R01786 (D934_02805, D934_04935), as in step 1 of module M00001.
(2) alpha-D-Glucose 6-phosphate <=> D-Glucose 1-phosphate. D-Glucose 1-phosphate <=> alpha-D-Glucose 6-phosphate (R00959, EC 5.4.2.2). Catalysed by phosphomannomutase / phosphoglucomutase: D934_01580, D934_02080.
(3) D-Glucose 1-phosphate <=> UDP-glucose. UTP + D-Glucose 1-phosphate <=> Diphosphate + UDP-glucose (R00289, EC 2.7.7.9). Catalysed by UTP--glucose-1-phosphate uridylyltransferase: D934_11335.

[Phosphatidylethanolamine (PE) biosynthesis, PA => PS => PE (module M00093, complete in this genome)]
(1) Phosphatidate <=> CDP-diacylglycerol. CTP + Phosphatidate <=> Diphosphate + CDP-diacylglycerol (R01799, EC 2.7.7.41). Catalysed by phosphatidate cytidylyltransferase: D934_02730.
(2) CDP-diacylglycerol <=> Phosphatidylserine. CDP-diacylglycerol + L-Serine <=> CMP + Phosphatidylserine (R01800, EC 2.7.8.8). Catalysed by CDP-diacylglycerol---serine O-phosphatidyltransferase: D934_08185.
(3) Phosphatidylserine <=> Phosphatidylethanolamine. Phosphatidylserine <=> Phosphatidylethanolamine + CO2 (R02055, EC 4.1.1.65). Catalysed by phosphatidylserine decarboxylase: D934_04285.

[GDP-Man biosynthesis, Fru-6P => GDP-Man (module M01000, complete in this genome)]
(1) D-Fructose 6-phosphate <=> D-Mannose 6-phosphate. D-Mannose 6-phosphate <=> D-Fructose 6-phosphate (R00772, EC 5.3.1.8). Catalysed by mannose-1-phosphate guanylyltransferase / mannose-6-phosphate isomerase: cpsB (D934_02075).
(2) D-Mannose 6-phosphate <=> D-Mannose 1-phosphate (R01818, EC 5.4.2.8). Catalysed by phosphomannomutase / phosphoglucomutase: D934_01580, D934_02080.
(3) D-Mannose 1-phosphate <=> GDP-mannose. GTP + D-Mannose 1-phosphate <=> Diphosphate + GDP-mannose (R00885, EC 2.7.7.13). Catalysed by mannose-1-phosphate guanylyltransferase / mannose-6-phosphate isomerase: cpsB.

[GDP-6-deoxy-Tal biosynthesis, GDP-Man => GDP-6-deoxy-Tal (module M01019, complete in this genome)]
(1) GDP-mannose <=> GDP-4-dehydro-6-deoxy-D-mannose. GDP-mannose <=> GDP-4-dehydro-6-deoxy-D-mannose + H2O (R00888, EC 4.2.1.47). Catalysed by GDPmannose 4,6-dehydratase: D934_11840.
(2) GDP-4-dehydro-6-deoxy-D-mannose <=> GDP-6-deoxy-D-talose. GDP-6-deoxy-D-talose + NAD+ <=> GDP-4-dehydro-6-deoxy-D-mannose + NADH + H+ (R03396, EC 1.1.1.135). Catalysed by GDP-6-deoxy-D-talose 4-dehydrogenase: D934_11835. Alternatively: GDP-6-deoxy-D-talose + NADP+ <=> GDP-4-dehydro-6-deoxy-D-mannose + NADPH + H+ (R03398, EC 1.1.1.135). Catalysed by GDP-6-deoxy-D-talose 4-dehydrogenase: D934_11835.

[Glutathione biosynthesis, glutamate => glutathione (module M00118, complete in this genome)]
(1) L-Glutamate <=> gamma-L-Glutamyl-L-cysteine. ATP + L-Glutamate + L-Cysteine <=> ADP + Orthophosphate + gamma-L-Glutamyl-L-cysteine (R00894, EC 6.3.2.2). Catalysed by glutamate---cysteine ligase: D934_04790.
(2) gamma-L-Glutamyl-L-cysteine <=> Glutathione. ATP + gamma-L-Glutamyl-L-cysteine + Glycine <=> ADP + Orthophosphate + Glutathione (R00497, EC 6.3.2.3). Catalysed by glutathione synthase: D934_09740.

[UDP-GlcA/GalA biosynthesis, UDP-Glc => UDP-GlcA => UDP-GalA (module M00999, complete in this genome)]
(1) UDP-glucose <=> UDP-glucuronate. UDP-glucose + H2O + 2 NAD+ <=> UDP-glucuronate + 2 NADH + 2 H+ (R00286, EC 1.1.1.22). Catalysed by UDPglucose 6-dehydrogenase: D934_06805.
(2) UDP-glucuronate <=> UDP-D-galacturonate (R01385, EC 5.1.3.6). Catalysed by UDP-glucuronate 4-epimerase: D934_06125.

[KDO2-lipid A biosynthesis, Raetz pathway, LpxL-LpxM type (module M00060, partly present)]
(1) UDP-N-acetyl-alpha-D-glucosamine <=> UDP-3-O-(3-hydroxytetradecanoyl)-N-acetylglucosamine. (3R)-3-Hydroxytetradecanoyl-[acyl-carrier protein] + UDP-N-acetyl-alpha-D-glucosamine <=> Acyl-carrier protein + UDP-3-O-(3-hydroxytetradecanoyl)-N-acetylglucosamine (R04567, EC 2.3.1.129). Catalysed by UDP-N-acetylglucosamine acyltransferase: D934_02700.
(2) UDP-3-O-(3-hydroxytetradecanoyl)-N-acetylglucosamine <=> UDP-3-O-(3-hydroxytetradecanoyl)-D-glucosamine. UDP-3-O-(3-hydroxytetradecanoyl)-N-acetylglucosamine + H2O <=> UDP-3-O-(3-hydroxytetradecanoyl)-D-glucosamine + Acetate (R04587, EC 3.5.1.108). Catalysed by UDP-3-O-[3-hydroxymyristoyl] N-acetylglucosamine deacetylase: lpxC (D934_13145).
(3) UDP-3-O-(3-hydroxytetradecanoyl)-D-glucosamine <=> UDP-2,3-bis(3-hydroxytetradecanoyl)glucosamine. UDP-3-O-(3-hydroxytetradecanoyl)-D-glucosamine + (3R)-3-Hydroxytetradecanoyl-[acyl-carrier protein] <=> UDP-2,3-bis(3-hydroxytetradecanoyl)glucosamine + Acyl-carrier protein (R04550, EC 2.3.1.191). Catalysed by UDP-3-O-[3-hydroxymyristoyl] glucosamine N-acyltransferase: lpxD (D934_02710).
(4) UDP-2,3-bis(3-hydroxytetradecanoyl)glucosamine <=> Lipid X. UDP-2,3-bis(3-hydroxytetradecanoyl)glucosamine + H2O <=> UMP + Lipid X (R04549, EC 3.6.1.54). Catalysed by UDP-2,3-diacylglucosamine hydrolase: D934_00010.
(5) UDP-2,3-bis(3-hydroxytetradecanoyl)glucosamine + Lipid X <=> Lipid A disaccharide. UDP-2,3-bis(3-hydroxytetradecanoyl)glucosamine + Lipid X <=> UDP + Lipid A disaccharide (R04606, EC 2.4.1.182). Catalysed by lipid-A-disaccharide synthase: D934_02695.
(6) Lipid A disaccharide <=> 2,3,2'3'-Tetrakis(3-hydroxytetradecanoyl)-D-glucosaminyl-1,6-beta-D-glucosamine 1,4'-bisphosphate. ATP + Lipid A disaccharide <=> ADP + 2,3,2'3'-Tetrakis(3-hydroxytetradecanoyl)-D-glucosaminyl-1,6-beta-D-glucosamine 1,4'-bisphosphate (R04657, EC 2.7.1.130). Catalysed by tetraacyldisaccharide 4'-kinase: D934_02890.
(7) 2,3,2'3'-Tetrakis(3-hydroxytetradecanoyl)-D-glucosaminyl-1,6-beta-D-glucosamine 1,4'-bisphosphate <=> 3-Deoxy-D-manno-octulosonyl-lipid IV(A). 2,3,2'3'-Tetrakis(3-hydroxytetradecanoyl)-D-glucosaminyl-1,6-beta-D-glucosamine 1,4'-bisphosphate + CMP-3-deoxy-D-manno-octulosonate <=> 3-Deoxy-D-manno-octulosonyl-lipid IV(A) + CMP (R04658, EC 2.4.99.12). Catalysed by 3-deoxy-D-manno-octulosonic-acid transferase: D934_01350.
(8) 3-Deoxy-D-manno-octulosonyl-lipid IV(A) <=> KDO2-lipid IVA. 3-Deoxy-D-manno-octulosonyl-lipid IV(A) + CMP-3-deoxy-D-manno-octulosonate <=> KDO2-lipid IVA + CMP (R05074, EC 2.4.99.13). Catalysed by 3-deoxy-D-manno-octulosonic-acid transferase: D934_01350.
(9) KDO2-lipid IVA <=> Lauroyl-KDO2-lipid IV(A). Dodecanoyl-[acyl-carrier protein] + KDO2-lipid IVA <=> Lauroyl-KDO2-lipid IV(A) + Acyl-carrier protein (R05146, EC 2.3.1.241). Catalysed by Kdo2-lipid IVA lauroyltransferase/acyltransferase: D934_01345, D934_04215.
(10) Lauroyl-KDO2-lipid IV(A) <=> KDO2-lipid A. Reaction R05075. No gene is listed for this step.

[Riboflavin biosynthesis, plants and bacteria, GTP => riboflavin/FMN/FAD (module M00125, partly present)]
(1) GTP <=> 2,5-Diamino-6-(5-phospho-D-ribosylamino)pyrimidin-4(3H)-one. GTP + 4 H2O <=> Formate + 2,5-Diamino-6-(5-phospho-D-ribosylamino)pyrimidin-4(3H)-one + 2 Orthophosphate (R00425, EC 3.5.4.25). Catalysed by GTP cyclohydrolase II: D934_09885; 3,4-dihydroxy 2-butanone 4-phosphate synthase / GTP cyclohydrolase II: D934_05430.
(2) 2,5-Diamino-6-(5-phospho-D-ribosylamino)pyrimidin-4(3H)-one <=> 5-Amino-6-(5'-phosphoribosylamino)uracil. 2,5-Diamino-6-(5-phospho-D-ribosylamino)pyrimidin-4(3H)-one + H2O <=> 5-Amino-6-(5'-phosphoribosylamino)uracil + Ammonia (R03459, EC 3.5.4.26). Catalysed by diaminohydroxyphosphoribosylaminopyrimidine deaminase / 5-amino-6-(5-phosphoribosylamino)uracil reductase: ribD (D934_05440).
(3) 5-Amino-6-(5'-phosphoribosylamino)uracil <=> 5-Amino-6-(5'-phospho-D-ribitylamino)uracil. 5-Amino-6-(5'-phospho-D-ribitylamino)uracil + NADP+ <=> 5-Amino-6-(5'-phosphoribosylamino)uracil + NADPH + H+ (R03458, EC 1.1.1.193). Catalysed by diaminohydroxyphosphoribosylaminopyrimidine deaminase / 5-amino-6-(5-phosphoribosylamino)uracil reductase: ribD.
(4) 5-Amino-6-(5'-phospho-D-ribitylamino)uracil <=> 5-Amino-6-(1-D-ribitylamino)uracil. Reaction R07280. No gene is listed for this step.
(5) New starting compound: D-Ribulose 5-phosphate <=> L-3,4-Dihydroxybutan-2-one 4-phosphate. D-Ribulose 5-phosphate <=> L-3,4-Dihydroxybutan-2-one 4-phosphate + Formate (R07281, EC 4.1.99.12). Catalysed by 3,4-dihydroxy 2-butanone 4-phosphate synthase / GTP cyclohydrolase II: D934_05430.
(6) 5-Amino-6-(1-D-ribitylamino)uracil + L-3,4-Dihydroxybutan-2-one 4-phosphate <=> 6,7-Dimethyl-8-(D-ribityl)lumazine. 5-Amino-6-(1-D-ribitylamino)uracil + L-3,4-Dihydroxybutan-2-one 4-phosphate <=> 6,7-Dimethyl-8-(D-ribityl)lumazine + 2 H2O + Orthophosphate (R04457, EC 2.5.1.78). Catalysed by 6,7-dimethyl-8-ribityllumazine synthase: D934_05425.
(7) 6,7-Dimethyl-8-(D-ribityl)lumazine <=> Riboflavin. 2 6,7-Dimethyl-8-(D-ribityl)lumazine <=> Riboflavin + 5-Amino-6-(1-D-ribitylamino)uracil (R00066, EC 2.5.1.9). Catalysed by riboflavin synthase: D934_05435.
(8) Riboflavin <=> FMN. ATP + Riboflavin <=> ADP + FMN (R00549, EC 2.7.1.26). Catalysed by riboflavin kinase / FMN adenylyltransferase: D934_11270.
(9) FMN <=> FAD. ATP + FMN <=> Diphosphate + FAD (R00161, EC 2.7.7.2). Catalysed by riboflavin kinase / FMN adenylyltransferase: D934_11270.

[Methionine biosynthesis, aspartate => homoserine => methionine (module M00017, partly present)]
(1) L-Aspartate <=> 4-Phospho-L-aspartate. Reaction R00480 (D934_05890, D934_03155), as in step 1 of module M00016.
(2) 4-Phospho-L-aspartate <=> L-Aspartate 4-semialdehyde. Reaction R02291 (D934_04310), as in step 2 of module M00016.
(3) L-Aspartate 4-semialdehyde <=> L-Homoserine. Reaction R01773 (D934_05890), as in step 3 of module M00018. Alternatively: Reaction R01775 (D934_05890), as in step 3 of module M00018.
(4) L-Homoserine <=> O-Succinyl-L-homoserine. Succinyl-CoA + L-Homoserine <=> CoA + O-Succinyl-L-homoserine (R01777, EC 2.3.1.46). Catalysed by homoserine O-acetyltransferase/O-succinyltransferase: D934_11510, D934_12905.
(5) O-Succinyl-L-homoserine <=> L-Cystathionine. O-Succinyl-L-homoserine + L-Cysteine <=> L-Cystathionine + Succinate (R03260, EC 2.5.1.48). Catalysed by cystathionine gamma-synthase: D934_12900.
(6) From the product of step 3: L-Homoserine <=> O-Phospho-L-homoserine. Reaction R01771 (D934_05885), as in step 4 of module M00018.
(7) O-Phospho-L-homoserine <=> L-Cystathionine. Reaction R13363. No gene is listed for this step.
(8) L-Cystathionine <=> L-Homocysteine. Reaction R01286. No gene is listed for this step.
(9) L-Homocysteine <=> L-Methionine. 5-Methyltetrahydropteroyltri-L-glutamate + L-Homocysteine <=> Tetrahydropteroyltri-L-glutamate + L-Methionine (R04405, EC 2.1.1.14). Catalysed by 5-methyltetrahydropteroyltriglutamate--homocysteine methyltransferase: D934_06095.

[C5 isoprenoid biosynthesis, non-mevalonate pathway (module M00096, partly present)]
(1) D-Glyceraldehyde 3-phosphate + Pyruvate <=> 1-Deoxy-D-xylulose 5-phosphate. Pyruvate + D-Glyceraldehyde 3-phosphate <=> 1-Deoxy-D-xylulose 5-phosphate + CO2 (R05636, EC 2.2.1.7). Catalysed by 1-deoxy-D-xylulose-5-phosphate synthase: D934_06005.
(2) 1-Deoxy-D-xylulose 5-phosphate <=> 2-C-Methyl-D-erythritol 4-phosphate. 2-C-Methyl-D-erythritol 4-phosphate + NADP+ <=> 1-Deoxy-D-xylulose 5-phosphate + NADPH + H+ (R05688, EC 1.1.1.267). Catalysed by 1-deoxy-D-xylulose-5-phosphate reductoisomerase: D934_02725.
(3) 2-C-Methyl-D-erythritol 4-phosphate <=> 4-(Cytidine 5'-diphospho)-2-C-methyl-D-erythritol. 2-C-Methyl-D-erythritol 4-phosphate + CTP <=> 4-(Cytidine 5'-diphospho)-2-C-methyl-D-erythritol + Diphosphate (R05633, EC 2.7.7.60). Catalysed by 2-C-methyl-D-erythritol 4-phosphate cytidylyltransferase: D934_03945.
(4) 4-(Cytidine 5'-diphospho)-2-C-methyl-D-erythritol <=> 2-Phospho-4-(cytidine 5'-diphospho)-2-C-methyl-D-erythritol. 4-(Cytidine 5'-diphospho)-2-C-methyl-D-erythritol + ATP <=> 2-Phospho-4-(cytidine 5'-diphospho)-2-C-methyl-D-erythritol + ADP (R05634, EC 2.7.1.148). Catalysed by 4-diphosphocytidyl-2-C-methyl-D-erythritol kinase: ipk (D934_00280).
(5) 2-Phospho-4-(cytidine 5'-diphospho)-2-C-methyl-D-erythritol <=> 2-C-Methyl-D-erythritol 2,4-cyclodiphosphate. 2-Phospho-4-(cytidine 5'-diphospho)-2-C-methyl-D-erythritol <=> 2-C-Methyl-D-erythritol 2,4-cyclodiphosphate + CMP (R05637, EC 4.6.1.12). Catalysed by 2-C-methyl-D-erythritol 2,4-cyclodiphosphate synthase: ispF (D934_03950).
(6) 2-C-Methyl-D-erythritol 2,4-cyclodiphosphate <=> 1-Hydroxy-2-methyl-2-butenyl 4-diphosphate. 2-C-Methyl-D-erythritol 2,4-cyclodiphosphate + 2 Reduced ferredoxin <=> 1-Hydroxy-2-methyl-2-butenyl 4-diphosphate + H2O + 2 Oxidized ferredoxin (R08689, EC 1.17.7.1). Catalysed by (E)-4-hydroxy-3-methylbut-2-enyl-diphosphate synthase: ispG (D934_13645). Alternatively: 1-Hydroxy-2-methyl-2-butenyl 4-diphosphate + H2O + Oxidized flavodoxin <=> 2-C-Methyl-D-erythritol 2,4-cyclodiphosphate + Reduced flavodoxin (R10859, EC 1.17.7.3). Catalysed by (E)-4-hydroxy-3-methylbut-2-enyl-diphosphate synthase: ispG.
(7) 1-Hydroxy-2-methyl-2-butenyl 4-diphosphate <=> Isopentenyl diphosphate. 1-Hydroxy-2-methyl-2-butenyl 4-diphosphate + 2 Reduced ferredoxin + 2 H+ <=> Isopentenyl diphosphate + 2 Oxidized ferredoxin + H2O (R05884, EC 1.17.7.4). Catalysed by 4-hydroxy-3-methylbut-2-en-1-yl diphosphate reductase: D934_11255.
(8) Isopentenyl diphosphate <=> Dimethylallyl diphosphate. Reaction R01123. No gene is listed for this step.

[Pimeloyl-ACP biosynthesis, BioC-BioH pathway, malonyl-ACP => pimeloyl-ACP (module M00572, partly present)]
(1) Malonyl-[acyl-carrier protein] <=> Malonyl-[acp] methyl ester. S-Adenosyl-L-methionine + Malonyl-[acyl-carrier protein] <=> S-Adenosyl-L-homocysteine + Malonyl-[acp] methyl ester (R09543, EC 2.1.1.197). Catalysed by malonyl-CoA O-methyltransferase: D934_10210.
(2) Malonyl-[acp] methyl ester <=> 3-Ketoglutaryl-[acp] methyl ester. Malonyl-[acp] methyl ester + Malonyl-[acyl-carrier protein] <=> 3-Ketoglutaryl-[acp] methyl ester + CO2 + Acyl-carrier protein (R10115, EC 2.3.1.179, 2.3.1.41). Catalysed by 3-oxoacyl-[acyl-carrier-protein] synthase I: D934_06950; 3-oxoacyl-[acyl-carrier-protein] synthase II: D934_11595.
(3) 3-Ketoglutaryl-[acp] methyl ester <=> 3-Hydroxyglutaryl-[acp] methyl ester. 3-Ketoglutaryl-[acp] methyl ester + NADPH + H+ <=> 3-Hydroxyglutaryl-[acp] methyl ester + NADP+ (R10116, EC 1.1.1.100). Catalysed by 3-oxoacyl-[acyl-carrier protein] reductase: D934_01695, D934_11605.
(4) 3-Hydroxyglutaryl-[acp] methyl ester <=> Enoylglutaryl-[acp] methyl ester. 3-Hydroxyglutaryl-[acp] methyl ester <=> Enoylglutaryl-[acp] methyl ester + H2O (R10117, EC 4.2.1.59). Catalysed by 3-hydroxyacyl-[acyl-carrier-protein] dehydratase: D934_02705, D934_13270.
(5) Enoylglutaryl-[acp] methyl ester <=> Glutaryl-[acp] methyl ester. Reaction R10118. No gene is listed for this step.
(6) Glutaryl-[acp] methyl ester <=> 3-Ketopimeloyl-[acp] methyl ester. Glutaryl-[acp] methyl ester + Malonyl-[acyl-carrier protein] <=> 3-Ketopimeloyl-[acp] methyl ester + CO2 + Acyl-carrier protein (R10119, EC 2.3.1.179, 2.3.1.41). Catalysed by 3-oxoacyl-[acyl-carrier-protein] synthase I: D934_06950; 3-oxoacyl-[acyl-carrier-protein] synthase II: D934_11595.
(7) 3-Ketopimeloyl-[acp] methyl ester <=> 3-Hydroxypimeloyl-[acp] methyl ester. 3-Ketopimeloyl-[acp] methyl ester + NADPH + H+ <=> 3-Hydroxypimeloyl-[acp] methyl ester + NADP+ (R10120, EC 1.1.1.100). Catalysed by 3-oxoacyl-[acyl-carrier protein] reductase: D934_01695, D934_11605.
(8) 3-Hydroxypimeloyl-[acp] methyl ester <=> Enoylpimeloyl-[acp] methyl ester. 3-Hydroxypimeloyl-[acp] methyl ester <=> Enoylpimeloyl-[acp] methyl ester + H2O (R10121, EC 4.2.1.59). Catalysed by 3-hydroxyacyl-[acyl-carrier-protein] dehydratase: D934_02705, D934_13270.
(9) Enoylpimeloyl-[acp] methyl ester <=> Pimeloyl-[acyl-carrier protein] methyl ester. Reaction R10122. No gene is listed for this step.
(10) Pimeloyl-[acyl-carrier protein] methyl ester <=> Pimeloyl-[acyl-carrier protein]. Pimeloyl-[acyl-carrier protein] methyl ester + H2O <=> Pimeloyl-[acyl-carrier protein] + Methanol (R09725, EC 3.1.1.85). Catalysed by pimeloyl-[acyl-carrier protein] methyl ester esterase: D934_04245.

[Pentose phosphate pathway (Pentose phosphate cycle) (module M00004, partly present)]
(1) beta-D-Glucose 6-phosphate <=> D-Glucono-1,5-lactone 6-phosphate. Reaction R02736 (D934_02810), as in step 1 of module M00008. Alternatively: beta-D-Glucose 6-phosphate + NAD+ <=> D-Glucono-1,5-lactone 6-phosphate + NADH + H+ (R10907, EC 1.1.1.363). Catalysed by glucose-6-phosphate 1-dehydrogenase: D934_02810.
(2) D-Glucono-1,5-lactone 6-phosphate <=> 6-Phospho-D-gluconate. Reaction R02035 (D934_02800), as in step 2 of module M00008.
(3) 6-Phospho-D-gluconate <=> D-Ribulose 5-phosphate. Reaction R01528 or R10221. No gene is listed for this step.
(4) D-Ribulose 5-phosphate <=> D-Xylulose 5-phosphate (R01529, EC 5.1.3.1). Catalysed by ribulose-phosphate 3-epimerase: D934_01845.
(5) From the product of step 3: D-Ribulose 5-phosphate <=> D-Ribose 5-phosphate. D-Ribose 5-phosphate <=> D-Ribulose 5-phosphate (R01056, EC 5.3.1.6). Catalysed by ribose 5-phosphate isomerase A: D934_10000.
(6) D-Ribose 5-phosphate + D-Xylulose 5-phosphate <=> Sedoheptulose 7-phosphate + D-Glyceraldehyde 3-phosphate. Reaction R01641. No gene is listed for this step.
(7) Sedoheptulose 7-phosphate + D-Glyceraldehyde 3-phosphate <=> D-Erythrose 4-phosphate + D-Fructose 6-phosphate. Reaction R08575. No gene is listed for this step.
(8) D-Erythrose 4-phosphate + D-Xylulose 5-phosphate <=> D-Fructose 6-phosphate + D-Glyceraldehyde 3-phosphate. Reaction R01067. No gene is listed for this step.
(9) D-Fructose 6-phosphate <=> alpha-D-Glucose 6-phosphate. Reaction R13199 (D934_01950), as in step 2 of module M00001.
(10) alpha-D-Glucose 6-phosphate <=> beta-D-Glucose 6-phosphate (R02739, EC 5.1.3.15, 5.3.1.9). Catalysed by glucose-6-phosphate 1-epimerase: D934_06090; glucose-6-phosphate isomerase: D934_01950.

[Ubiquinone biosynthesis, prokaryotes, chorismate (+ polyprenyl-PP) => ubiquinol (module M00117, partly present)]
(1) Chorismate <=> 4-Hydroxybenzoate. 4-Hydroxybenzoate + Pyruvate <=> Chorismate (R01302, EC 4.1.3.40). Catalysed by chorismate lyase / 3-hydroxybenzoate synthase: D934_13290.
(2) 4-Hydroxybenzoate + all-trans-Polyprenyl diphosphate <=> 4-Hydroxy-3-polyprenylbenzoate. all-trans-Polyprenyl diphosphate + 4-Hydroxybenzoate <=> 4-Hydroxy-3-polyprenylbenzoate + Diphosphate (R05000, EC 2.5.1.39). Catalysed by 4-hydroxybenzoate polyprenyltransferase: ubiA (D934_01170).
(3) 4-Hydroxy-3-polyprenylbenzoate <=> 2-Polyprenylphenol. Reaction R04985. No gene is listed for this step.
(4) 2-Polyprenylphenol <=> 2-Polyprenyl-6-hydroxyphenol. Reaction R08768. No gene is listed for this step.
(5) 2-Polyprenyl-6-hydroxyphenol <=> 2-Polyprenyl-6-methoxyphenol. 2-Polyprenyl-6-hydroxyphenol + S-Adenosyl-L-methionine <=> 2-Polyprenyl-6-methoxyphenol + S-Adenosyl-L-homocysteine (R08769, EC 2.1.1.222). Catalysed by 2-polyprenyl-6-hydroxyphenyl methylase / 3-demethylubiquinone-9 3-methyltransferase: D934_11530.
(6) 2-Polyprenyl-6-methoxyphenol <=> 2-Methoxy-6-all-trans-polyprenyl-1,4-benzoquinol. 2-Polyprenyl-6-methoxyphenol + Oxygen <=> 2-Methoxy-6-all-trans-polyprenyl-1,4-benzoquinol + H2O (R12658, EC 1.14.13.-). Catalysed by 2-octaprenyl-6-methoxyphenol hydroxylase: D934_13030.
(7) 2-Methoxy-6-all-trans-polyprenyl-1,4-benzoquinol <=> 5-Methoxy-2-methyl-3-(all-trans-polyprenyl)benzene-1,4-diol. S-Adenosyl-L-methionine + 2-Methoxy-6-all-trans-polyprenyl-1,4-benzoquinol <=> S-Adenosyl-L-homocysteine + 5-Methoxy-2-methyl-3-(all-trans-polyprenyl)benzene-1,4-diol (R09737, EC 2.1.1.201). Catalysed by demethylmenaquinone methyltransferase / 2-methoxy-6-polyprenyl-1,4-benzoquinol methylase: ubiE (D934_10635).
(8) 5-Methoxy-2-methyl-3-(all-trans-polyprenyl)benzene-1,4-diol <=> 3-Demethylubiquinol. 5-Methoxy-2-methyl-3-(all-trans-polyprenyl)benzene-1,4-diol + Reduced acceptor + Oxygen <=> 3-Demethylubiquinol + Acceptor + H2O (R12067, EC 1.14.99.60). Catalysed by 3-demethoxyubiquinol 3-hydroxylase: D934_13035; 3-demethoxyubiquinol 3-hydroxylase: D934_10375.
(9) 3-Demethylubiquinol <=> Ubiquinol. S-Adenosyl-L-methionine + 3-Demethylubiquinol <=> S-Adenosyl-L-homocysteine + Ubiquinol (R12657, EC 2.1.1.64). Catalysed by 2-polyprenyl-6-hydroxyphenyl methylase / 3-demethylubiquinone-9 3-methyltransferase: D934_11530.

[Methylcitrate cycle (module M00982, partly present)]
(1) Oxaloacetate + Propanoyl-CoA <=> 2-Methylcitrate. Reaction R00931. No gene is listed for this step.
(2) 2-Methylcitrate <=> 2-Methyl-trans-aconitate. Reaction R11263. No gene is listed for this step.
(3) 2-Methyl-trans-aconitate <=> (Z)-But-2-ene-1,2,3-tricarboxylate (R11264, EC 5.3.3.-). Catalysed by 2-methylaconitate isomerase: D934_03765.
(4) (Z)-But-2-ene-1,2,3-tricarboxylate <=> (2S,3R)-3-Hydroxybutane-1,2,3-tricarboxylate. (2S,3R)-3-Hydroxybutane-1,2,3-tricarboxylate <=> (Z)-But-2-ene-1,2,3-tricarboxylate + H2O (R04425, EC 4.2.1.99). Catalysed by aconitate hydratase 2 / 2-methylisocitrate dehydratase: D934_02220; aconitate hydratase A / 2-methylisocitrate dehydratase: D934_02205.
(5) (2S,3R)-3-Hydroxybutane-1,2,3-tricarboxylate <=> Succinate. (2S,3R)-3-Hydroxybutane-1,2,3-tricarboxylate <=> Pyruvate + Succinate (R00409, EC 4.1.3.30). Catalysed by methylisocitrate lyase: prpB (D934_03720).
(6) Succinate <=> Fumarate. Reaction R02164 (D934_02840, sdhB, D934_02830, D934_02835), as in step 8 of module M00009.
(7) Fumarate <=> (S)-Malate. Reaction R01082 (D934_07625, D934_10300), as in step 9 of module M00009.
(8) (S)-Malate <=> Oxaloacetate. Reaction R00342 (D934_03610), as in step 10 of module M00009. Alternatively: Reaction R00361 (D934_05465), as in step 10 of module M00009.

[Shikimate pathway, phosphoenolpyruvate + erythrose-4P => chorismate (module M00022, partly present)]
(1) Phosphoenolpyruvate + D-Erythrose 4-phosphate <=> 2-Dehydro-3-deoxy-D-arabino-heptonate 7-phosphate. Phosphoenolpyruvate + D-Erythrose 4-phosphate + H2O <=> 2-Dehydro-3-deoxy-D-arabino-heptonate 7-phosphate + Orthophosphate (R01826, EC 2.5.1.54). Catalysed by 3-deoxy-7-phosphoheptulonate synthase: D934_01010.
(2) 2-Dehydro-3-deoxy-D-arabino-heptonate 7-phosphate <=> 3-Dehydroquinate. Reaction R03083. No gene is listed for this step.
(3) 3-Dehydroquinate <=> 3-Dehydroshikimate. 3-Dehydroquinate <=> 3-Dehydroshikimate + H2O (R03084, EC 4.2.1.10). Catalysed by 3-dehydroquinate dehydratase II: D934_01100.
(4) 3-Dehydroshikimate <=> Shikimate. Shikimate + NADP+ <=> 3-Dehydroshikimate + NADPH + H+ (R02413, EC 1.1.1.25). Catalysed by shikimate dehydrogenase: D934_11770.
(5) Shikimate <=> Shikimate 3-phosphate. ATP + Shikimate <=> ADP + Shikimate 3-phosphate (R02412, EC 2.7.1.71). Catalysed by shikimate kinase: D934_04160.
(6) Shikimate 3-phosphate <=> 5-O-(1-Carboxyvinyl)-3-phosphoshikimate. Phosphoenolpyruvate + Shikimate 3-phosphate <=> Orthophosphate + 5-O-(1-Carboxyvinyl)-3-phosphoshikimate (R03460, EC 2.5.1.19). Catalysed by 3-phosphoshikimate 1-carboxyvinyltransferase: D934_10875.
(7) 5-O-(1-Carboxyvinyl)-3-phosphoshikimate <=> Chorismate. 5-O-(1-Carboxyvinyl)-3-phosphoshikimate <=> Chorismate + Orthophosphate (R01714, EC 4.2.3.5). Catalysed by chorismate synthase: D934_04300.

[De novo pyrimidine biosynthesis, glutamine (+ PRPP) => UMP (module M00051, partly present)]
(1) L-Glutamine <=> Carbamoyl phosphate. 2 ATP + L-Glutamine + HCO3- + H2O <=> 2 ADP + Orthophosphate + L-Glutamate + Carbamoyl phosphate (R00575, EC 6.3.5.5). Catalysed by carbamoyl-phosphate synthase large subunit: carB (D934_03110); carbamoyl-phosphate synthase small subunit: D934_03105.
(2) Carbamoyl phosphate <=> N-Carbamoyl-L-aspartate. Carbamoyl phosphate + L-Aspartate <=> Orthophosphate + N-Carbamoyl-L-aspartate (R01397, EC 2.1.3.2). Catalysed by aspartate carbamoyltransferase catalytic subunit: pyrB (D934_05895).
(3) N-Carbamoyl-L-aspartate <=> (S)-Dihydroorotate. (S)-Dihydroorotate + H2O <=> N-Carbamoyl-L-aspartate (R01993, EC 3.5.2.3). Catalysed by dihydroorotase: D934_02475.
(4) (S)-Dihydroorotate <=> Orotate. (S)-Dihydroorotate + Quinone <=> Orotate + Hydroquinone (R01868, EC 1.3.5.2). Catalysed by dihydroorotate dehydrogenase: D934_13625.
(5) Orotate + 5-Phospho-alpha-D-ribose 1-diphosphate <=> Orotidine 5'-phosphate. Orotidine 5'-phosphate + Diphosphate <=> Orotate + 5-Phospho-alpha-D-ribose 1-diphosphate (R01870, EC 2.4.2.10). Catalysed by orotate phosphoribosyltransferase: D934_01590.
(6) Orotidine 5'-phosphate <=> UMP. Orotidine 5'-phosphate <=> UMP + CO2 (R00965, EC 4.1.1.23). Catalysed by orotidine-5'-phosphate decarboxylase: D934_01050.

[Thiamine biosynthesis, prokaryotes, AIR (+ DXP/tyrosine) => TMP/TPP (module M00127, partly present)]
(1) Sulfur-carrier protein <=> Adenylyl-[sulfur-carrier protein]. Reaction R07459. No gene is listed for this step.
(2) Adenylyl-[sulfur-carrier protein] <=> Thiocarboxy-[sulfur-carrier protein]. Reaction R07461. No gene is listed for this step.
(3) New starting compound: L-Tyrosine <=> Iminoglycine. Reaction R10246. No gene is listed for this step.
(4) 1-Deoxy-D-xylulose 5-phosphate + Iminoglycine + Thiocarboxy-[sulfur-carrier protein] <=> 2-[(2R,5Z)-2-Carboxy-4-methylthiazol-5(2H)-ylidene]ethyl phosphate. 1-Deoxy-D-xylulose 5-phosphate + Iminoglycine + Thiocarboxy-[sulfur-carrier protein] <=> 2-[(2R,5Z)-2-Carboxy-4-methylthiazol-5(2H)-ylidene]ethyl phosphate + Sulfur-carrier protein + 2 H2O (R10247, EC 2.8.1.10). Catalysed by thiazole synthase: D934_13230.
(5) 2-[(2R,5Z)-2-Carboxy-4-methylthiazol-5(2H)-ylidene]ethyl phosphate <=> 2-(2-Carboxy-4-methylthiazol-5-yl)ethyl phosphate. Reaction R09977. No gene is listed for this step.
(6) New starting compound: Aminoimidazole ribotide <=> 4-Amino-2-methyl-5-(phosphooxymethyl)pyrimidine. Aminoimidazole ribotide + S-Adenosyl-L-methionine <=> 4-Amino-2-methyl-5-(phosphooxymethyl)pyrimidine + 5'-Deoxyadenosine + L-Methionine + Formate + CO (R03472, EC 4.1.99.17). Catalysed by phosphomethylpyrimidine synthase: D934_09400.
(7) 4-Amino-2-methyl-5-(phosphooxymethyl)pyrimidine <=> 4-Amino-5-hydroxymethyl-2-methylpyrimidine diphosphate. ATP + 4-Amino-2-methyl-5-(phosphooxymethyl)pyrimidine <=> ADP + 4-Amino-5-hydroxymethyl-2-methylpyrimidine diphosphate (R04509, EC 2.7.4.7). Catalysed by hydroxymethylpyrimidine/phosphomethylpyrimidine kinase: D934_11785.
(8) 4-Amino-5-hydroxymethyl-2-methylpyrimidine diphosphate + 2-(2-Carboxy-4-methylthiazol-5-yl)ethyl phosphate <=> Thiamin monophosphate. 4-Amino-5-hydroxymethyl-2-methylpyrimidine diphosphate + 2-(2-Carboxy-4-methylthiazol-5-yl)ethyl phosphate <=> Thiamin monophosphate + Diphosphate + CO2 (R10712, EC 2.5.1.3). Catalysed by thiamine-phosphate pyrophosphorylase: D934_08835.
(9) Thiamin monophosphate <=> Thiamin diphosphate. ATP + Thiamin monophosphate <=> ADP + Thiamin diphosphate (R00617, EC 2.7.4.16). Catalysed by thiamine-monophosphate kinase: D934_05415.

[Pyridoxal phosphate biosynthesis, erythrose-4P => pyridoxal-P (module M00124, partly present)]
(1) D-Erythrose 4-phosphate <=> 4-Phospho-D-erythronate. Reaction R01825. No gene is listed for this step.
(2) 4-Phospho-D-erythronate <=> 2-Oxo-3-hydroxy-4-phosphobutanoate. Reaction R04210. No gene is listed for this step.
(3) 2-Oxo-3-hydroxy-4-phosphobutanoate <=> O-Phospho-4-hydroxy-L-threonine. O-Phospho-4-hydroxy-L-threonine + 2-Oxoglutarate <=> 2-Oxo-3-hydroxy-4-phosphobutanoate + L-Glutamate (R05085, EC 2.6.1.52). Catalysed by phosphoserine aminotransferase: D934_10885.
(4) O-Phospho-4-hydroxy-L-threonine <=> 2-Amino-3-oxo-4-phosphonooxybutyrate. O-Phospho-4-hydroxy-L-threonine + NAD+ <=> 2-Amino-3-oxo-4-phosphonooxybutyrate + NADH + H+ (R05681, EC 1.1.1.262). Catalysed by 4-hydroxythreonine-4-phosphate dehydrogenase: pdxA (D934_13015).
(5) 2-Amino-3-oxo-4-phosphonooxybutyrate <=> 3-Amino-2-oxopropyl phosphate. 2-Amino-3-oxo-4-phosphonooxybutyrate <=> 3-Amino-2-oxopropyl phosphate + CO2 (R07406, EC 1.1.1.262). Catalysed by 4-hydroxythreonine-4-phosphate dehydrogenase: pdxA.
(6) 3-Amino-2-oxopropyl phosphate <=> Pyridoxine phosphate. 3-Amino-2-oxopropyl phosphate + 1-Deoxy-D-xylulose 5-phosphate <=> Pyridoxine phosphate + Orthophosphate + 2 H2O (R05838, EC 2.6.99.2). Catalysed by pyridoxine 5-phosphate synthase: D934_01135.
(7) Pyridoxine phosphate <=> Pyridoxal phosphate. Pyridoxine phosphate + Oxygen <=> Hydrogen peroxide + Pyridoxal phosphate (R00278, EC 1.4.3.5). Catalysed by pyridoxamine 5'-phosphate oxidase: D934_04165.

[Pantothenate biosynthesis, valine/L-aspartate => pantothenate (module M00119, partly present)]
(1) L-Valine <=> 3-Methyl-2-oxobutanoic acid. Reaction R01214 (D934_09925), as in step 5 of module M00019.
(2) 3-Methyl-2-oxobutanoic acid <=> 2-Dehydropantoate. 5,10-Methylenetetrahydrofolate + 3-Methyl-2-oxobutanoic acid + H2O <=> Tetrahydrofolate + 2-Dehydropantoate (R01226, EC 2.1.2.11). Catalysed by 3-methyl-2-oxobutanoate hydroxymethyltransferase: D934_01935.
(3) 2-Dehydropantoate <=> (R)-Pantoate. Reaction R02472. No gene is listed for this step.
(4) New starting compound: L-Aspartate <=> beta-Alanine. L-Aspartate <=> beta-Alanine + CO2 (R00489, EC 4.1.1.11). Catalysed by aspartate 1-decarboxylase: D934_01945.
(5) (R)-Pantoate + beta-Alanine <=> Pantothenate. ATP + (R)-Pantoate + beta-Alanine <=> AMP + Diphosphate + Pantothenate (R02473, EC 6.3.2.1). Catalysed by pantoate--beta-alanine ligase: panC (D934_01940).

[Adenine ribonucleotide degradation, AMP => Urate (module M00958, partly present)]
(1) AMP <=> IMP. Reaction R00181. No gene is listed for this step.
(2) IMP <=> Inosine. IMP + H2O <=> Inosine + Orthophosphate (R01126, EC 3.1.3.5). Catalysed by 5'-nucleotidase: D934_10170; 5'/3'-nucleotidase: surE (D934_12920).
(3) From the substrate of step 1: AMP <=> Adenosine. AMP + H2O <=> Adenosine + Orthophosphate (R00183, EC 3.1.3.5). Catalysed by 5'-nucleotidase: D934_10170; 5'/3'-nucleotidase: surE.
(4) Adenosine <=> Inosine. Adenosine + H2O <=> Inosine + Ammonia (R01560, EC 3.5.4.4). Catalysed by purine-nucleoside/S-methyl-5'-thioadenosine phosphorylase / adenosine deaminase: D934_05480.
(5) Inosine <=> Hypoxanthine. Inosine + Orthophosphate <=> Hypoxanthine + alpha-D-Ribose 1-phosphate (R01863, EC 2.4.2.1). Catalysed by purine-nucleoside/S-methyl-5'-thioadenosine phosphorylase / adenosine deaminase: D934_05480.
(6) Hypoxanthine <=> Xanthine. Reaction R01768 or R01769. No gene is listed for this step.
(7) Xanthine <=> Urate. Reaction R02103 or R02107. No gene is listed for this step.

[C1-unit interconversion, prokaryotes (module M00140, partly present)]
(1) Tetrahydrofolate <=> 5,10-Methylenetetrahydrofolate. 5,10-Methylenetetrahydrofolate + Glycine + H2O <=> Tetrahydrofolate + L-Serine (R00945, EC 2.1.2.1). Catalysed by glycine hydroxymethyltransferase: glyA (D934_05455).
(2) 5,10-Methylenetetrahydrofolate <=> 5,10-Methenyltetrahydrofolate. 5,10-Methylenetetrahydrofolate + NADP+ <=> 5,10-Methenyltetrahydrofolate + NADPH (R01220, EC 1.5.1.5). Catalysed by methylenetetrahydrofolate dehydrogenase (NADP+) / methenyltetrahydrofolate cyclohydrolase: D934_11330.
(3) 5,10-Methenyltetrahydrofolate <=> 10-Formyltetrahydrofolate. 5,10-Methenyltetrahydrofolate + H2O <=> 10-Formyltetrahydrofolate + H+ (R01655, EC 3.5.4.9). Catalysed by methylenetetrahydrofolate dehydrogenase (NADP+) / methenyltetrahydrofolate cyclohydrolase: D934_11330.
(4) 10-Formyltetrahydrofolate <=> Tetrahydrofolate. Reaction R00943. No gene is listed for this step.

[Isoleucine biosynthesis, pyruvate => 2-oxobutanoate (module M00535, partly present)]
(1) Pyruvate <=> (R)-2-Methylmalate. Reaction R07399. No gene is listed for this step.
(2) (R)-2-Methylmalate <=> 2-Methylmaleate. (R)-2-Methylmalate <=> 2-Methylmaleate + H2O (R03896, EC 4.2.1.35). Catalysed by 3-isopropylmalate/(R)-2-methylmalate dehydratase large subunit: D934_11090; 3-isopropylmalate/(R)-2-methylmalate dehydratase small subunit: D934_11085.
